Alanine and Aspartate Metabolism in Arabidopsis thaliana
Subsystem of ArabidopsisCoreModel (emilpaulitz/PCM), a genome-scale metabolic model of Arabidopsis thaliana. It holds 5 reactions and 6 genes.
The model file names no subsystems; reactions are grouped by the subsystem or pathway that their identifiers have in BiGG, VMH, KEGG or MetaCyc, so a group may be only a fragment of its pathway.

1. alanine racemase (ALAR), EC 5.1.1.1
   L-Alanine <=> D-Alanine  (chloroplast)
   Genes: slr0827

2. aspartate-semialdehyde dehydrogenase, irreversible (ASADi), EC 1.2.1.11
   H+ + NADPH + 4-Phospho-L-aspartate => Orthophosphate + NADP+ + L-Aspartate 4-semialdehyde  (chloroplast)
   Genes: slr0549

3. L-asparaginase (ASNN), EC 3.5.1.1
   H2O + L-Asparagine => H+ + L-Aspartate + Ammonia  (chloroplast)
   Genes: sll0422 or sll0585

4. asparagine synthase (glutamine-hydrolysing) (ASNS1), EC 6.3.5.4
   H2O + ATP + L-Glutamine + L-Aspartate => H+ + Adenosine 5-phosphate + L-Glutamate + L-Asparagine + Diphosphate  (chloroplast)

5. aspartate transaminase (ASPTA), EC 2.6.1.1
   2-Oxoglutarate + L-Aspartate <=> Oxaloacetate + L-Glutamate  (chloroplast)
   Genes: sll0402 or slr0036